SRR9220433.asm1 (Gibbons-Lab/2021_microbiome_course_data): Glutamate metabolism
Organism: an organism or community that the file does not name
9 reactions and 21 genes.
The model file names no subsystems; reactions are grouped by the subsystem or pathway that their identifiers have in BiGG, VMH, KEGG or MetaCyc, so a group may be only a fragment of its pathway.

reaction | equation | compartment | EC | gene rule | PMID
Glutaminase | L-Glutamine + H2O → L-Glutamate + Ammonium | periplasm | 1.4.1.13, 1.4.7.1, 3.5.1.2, 3.5.1.38, 4.3.3.6, 6.3.4.2, 6.3.5.2, 6.3.5.4, 6.3.5.5 | k141_102_189 or k141_42_204 | -
UDP N acetylglucosamine diphosphorylase | N-Acetyl-D-glucosamine 1-phosphate + H+ + UTP ⇌ Diphosphate + UDP-N-acetyl-D-galactosamine | cytosol | 2.7.7.23 | k141_76_26 | -
Glutamine synthetase | ATP + L-Glutamate + Ammonium → ADP + L-Glutamine + H+ + Phosphate | cytosol | 6.3.1.2 | k141_108_4 or k141_25_135 | -
Glutaminase | L-Glutamine + H2O → L-Glutamate + Ammonium | cytosol | 1.4.1.13, 1.4.7.1, 3.5.1.2, 3.5.1.38, 4.3.3.6, 6.3.4.2, 6.3.5.2, 6.3.5.4, 6.3.5.5 | k141_102_189 or k141_112_201 or k141_112_242 or k141_123_11 or k141_42_160 or k141_45_59 or k141_45_60 or k141_49_23 | -
Glutamate Decarboxylase | L-Glutamate + H+ → 4-Aminobutanoate + CO2 | cytosol | 4.1.1.15 | k141_0_1 or k141_102_209 | -
Glutamate dehydrogenase  NAD | L-Glutamate + H2O + NAD+ ⇌ 2-Oxoglutarate + H+ + NADH + Ammonium | cytosol | 1.4.1.2, 1.4.1.3, 1.4.1.4 | k141_42_209 | -
Glutamate dehydrogenase (NADP) | L-Glutamate + H2O + NADP+ ⇌ 2-Oxoglutarate + H+ + NADPH + Ammonium | cytosol | 1.4.1.13, 1.4.1.3, 1.4.1.4 | k141_42_209 or (k141_77_55 and k141_77_56) | -
Glutamate synthase  NADH2 | 2-Oxoglutarate + L-Glutamine + H+ + NADH → 2 L-Glutamate + NAD+ | cytosol | 1.4.1.14 | k141_112_201 or k141_42_348 or k141_77_56 or (k141_77_55 and k141_77_56) or (k141_102_458 and k141_27_168 and k141_77_56) | -
Glutamate synthase (NADPH) | 2-Oxoglutarate + L-Glutamine + H+ + NADPH → 2 L-Glutamate + NADP+ | cytosol | 1.4.1.13 | k141_112_201 or k141_42_348 or k141_77_55 or k141_77_56 or (k141_102_277 and k141_77_56) or (k141_77_55 and k141_77_56) | -

Genes: k141_108_4, k141_25_135, k141_0_1, k141_102_209, k141_42_209, k141_77_55, k141_77_56, k141_102_189, k141_112_201, k141_112_242, k141_123_11, k141_42_160, k141_45_59, k141_45_60, k141_49_23, k141_42_204, k141_42_348, k141_102_458, k141_27_168, k141_102_277, k141_76_26